A KEGG organism pathway
Organism: Xanthomonas citri subsp. citri UI6 (Prokaryotes > Bacteria > other Gammaproteobacteria > Xanthomonas)
Projected from a reference pathway through KEGG orthologs, so not all of it need apply to this organism.

Reaction sequence 1 (genes listed for only part of it)
1. UDP-N-acetyl-alpha-D-glucosamine => UDP-3-O-(3-hydroxytetradecanoyl)-N-acetylglucosamine. (3R)-3-Hydroxytetradecanoyl-[acyl-carrier protein] + UDP-N-acetyl-alpha-D-glucosamine <=> Acyl-carrier protein + UDP-3-O-(3-hydroxytetradecanoyl)-N-acetylglucosamine (R04567, EC 2.3.1.129). Catalysed by UDP-N-acetylglucosamine acyltransferase: J158_01551.
2. UDP-3-O-(3-hydroxytetradecanoyl)-N-acetylglucosamine => UDP-3-O-(3-hydroxytetradecanoyl)-D-glucosamine. UDP-3-O-(3-hydroxytetradecanoyl)-N-acetylglucosamine + H2O <=> UDP-3-O-(3-hydroxytetradecanoyl)-D-glucosamine + Acetate (R04587, EC 3.5.1.108). Catalysed by UDP-3-O-[3-hydroxymyristoyl] N-acetylglucosamine deacetylase: J158_00907.
3. UDP-3-O-(3-hydroxytetradecanoyl)-D-glucosamine => UDP-2,3-bis(3-hydroxytetradecanoyl)glucosamine. UDP-3-O-(3-hydroxytetradecanoyl)-D-glucosamine + (3R)-3-Hydroxytetradecanoyl-[acyl-carrier protein] <=> UDP-2,3-bis(3-hydroxytetradecanoyl)glucosamine + Acyl-carrier protein (R04550, EC 2.3.1.191). Catalysed by UDP-3-O-[3-hydroxymyristoyl] glucosamine N-acyltransferase: J158_01553.
4. UDP-2,3-bis(3-hydroxytetradecanoyl)glucosamine => Lipid X. UDP-2,3-bis(3-hydroxytetradecanoyl)glucosamine + H2O <=> UMP + Lipid X (R04549, EC 3.6.1.54). Catalysed by UDP-2,3-diacylglucosamine hydrolase: J158_01159.
5. UDP-2,3-bis(3-hydroxytetradecanoyl)glucosamine + Lipid X => Lipid A disaccharide. UDP-2,3-bis(3-hydroxytetradecanoyl)glucosamine + Lipid X <=> UDP + Lipid A disaccharide (R04606, EC 2.4.1.182). Catalysed by lipid-A-disaccharide synthase: J158_01550.
6. Lipid A disaccharide => 2,3,2'3'-Tetrakis(3-hydroxytetradecanoyl)-D-glucosaminyl-1,6-beta-D-glucosamine 1,4'-bisphosphate. ATP + Lipid A disaccharide <=> ADP + 2,3,2'3'-Tetrakis(3-hydroxytetradecanoyl)-D-glucosaminyl-1,6-beta-D-glucosamine 1,4'-bisphosphate (R04657, EC 2.7.1.130). Catalysed by tetraacyldisaccharide 4'-kinase: J158_02237.
7. 2,3,2'3'-Tetrakis(3-hydroxytetradecanoyl)-D-glucosaminyl-1,6-beta-D-glucosamine 1,4'-bisphosphate => 3-Deoxy-D-manno-octulosonyl-lipid IV(A). 2,3,2'3'-Tetrakis(3-hydroxytetradecanoyl)-D-glucosaminyl-1,6-beta-D-glucosamine 1,4'-bisphosphate + CMP-3-deoxy-D-manno-octulosonate <=> 3-Deoxy-D-manno-octulosonyl-lipid IV(A) + CMP (R04658, EC 2.4.99.12). Catalysed by 3-deoxy-D-manno-octulosonic-acid transferase: J158_03627.
8. 3-Deoxy-D-manno-octulosonyl-lipid IV(A) => KDO2-lipid IVA. 3-Deoxy-D-manno-octulosonyl-lipid IV(A) + CMP-3-deoxy-D-manno-octulosonate <=> KDO2-lipid IVA + CMP (R05074, EC 2.4.99.13). Catalysed by 3-deoxy-D-manno-octulosonic-acid transferase: J158_03627.
9. KDO2-lipid IVA => Lauroyl-KDO2-lipid IV(A). Dodecanoyl-[acyl-carrier protein] + KDO2-lipid IVA <=> Lauroyl-KDO2-lipid IV(A) + Acyl-carrier protein (R05146, EC 2.3.1.241). Catalysed by Kdo2-lipid IVA lauroyltransferase/acyltransferase: J158_03628, J158_03944.
10. Lauroyl-KDO2-lipid IV(A) => KDO2-lipid A. Reaction R05075. No gene is listed for this step.

Further reactions
1-Dephospho-KDO2-lipid A => 1-PEtN-KDO2-lipid A. Phosphatidylethanolamine + 1-Dephospho-KDO2-lipid A <=> Diacylglycerol + 1-PEtN-KDO2-lipid A (R12202, EC 2.7.8.43). Catalysed by lipid A ethanolaminephosphotransferase: J158_01356.
4'-Dephosphorylated 1-PEtN-KDO-lipid A => H. pylori KDO-lipid A. 4'-Dephosphorylated 1-PEtN-KDO-lipid A + H2O <=> H. pylori KDO-lipid A + (R)-3-(Tetradecanoyloxy)hexadecanoic acid (R12204, EC 3.1.1.-). Catalysed by lipid A 3-O-deacylase: J158_00783.
3-Deoxy-D-manno-octulosonyl-lipid IV(A) => 4-O-Phospho-alpha-Kdo-(2->6)-lipid IVA. 3-Deoxy-D-manno-octulosonyl-lipid IV(A) + ATP <=> 4-O-Phospho-alpha-Kdo-(2->6)-lipid IVA + ADP (R09767, EC 2.7.1.166). Catalysed by 3-deoxy-D-manno-octulosonic acid kinase: J158_01226.
KDO2-lipid A => KDO2-lipid A 1-(2-aminoethyl diphosphate). Phosphatidylethanolamine + KDO2-lipid A <=> Diacylglycerol + KDO2-lipid A 1-(2-aminoethyl diphosphate) (R11555, EC 2.7.8.43). Catalysed by lipid A ethanolaminephosphotransferase: J158_01356.
KDO2-lipid A 1-(2-aminoethyl diphosphate) => KDO2-lipid A 1,4'-bis(2-aminoethyl diphosphate). Phosphatidylethanolamine + KDO2-lipid A 1-(2-aminoethyl diphosphate) <=> Diacylglycerol + KDO2-lipid A 1,4'-bis(2-aminoethyl diphosphate) (R11557, EC 2.7.8.43). Catalysed by lipid A ethanolaminephosphotransferase: J158_01356.
KDO2-lipid A => 3'-O-Deacylated KDO2-lipid A. KDO2-lipid A + H2O <=> 3'-O-Deacylated KDO2-lipid A + (R)-3-(Tetradecanoyloxy)tetradecanoic acid (R12196, EC 3.1.1.-). Catalysed by lipid A 3-O-deacylase: J158_00783.
KDO2-lipid A => (S)-2-Hydroxymyristate-modified lipid A. KDO2-lipid A + 2-Oxoglutarate + Oxygen <=> (S)-2-Hydroxymyristate-modified lipid A + Succinate + CO2 (R12210, EC 1.14.11.-). Catalysed by beta-hydroxylase: J158_00501.
Octadecanoyl-[acyl-carrier protein] + H. pylori KDO2-lipid IVA <=> Stearoyl-KDO2-lipid IVA + Acyl-carrier protein (R12193, EC 2.3.1.-). Catalysed by Kdo2-lipid IVA lauroyltransferase/acyltransferase: J158_03628, J158_03944.
3-Deoxy-D-manno-octulosonyl-lipid IV(A) + CMP-3-deoxy-D-manno-octulosonate <=> Di[3-deoxy-D-manno-octulosonyl]-lipid IV(A) + CMP (R06285, EC 2.4.99.13). Catalysed by 3-deoxy-D-manno-octulosonic-acid transferase: J158_03627.

This pathway is Lipopolysaccharide biosynthesis - Xanthomonas citri subsp. citri UI6.
KEGG pathway xcj00540
Class: Metabolism > Glycan biosynthesis and metabolism

Lipopolysaccharide (LPS) is the major component of the outer membrane of Gram-negative bacteria consisting of three domains: a hydrophobic anchor called lipid A, a non-repeating core oligosaccharide (OS) and a repetitive glycan polymer called O-antigen or O-polysaccharide (O-PS). The enzymes for the biosynthesis of lipid A are well conserved among Gram-negative bacterial species. The core OS connecting lipid A with O-antigen is divided into inner and outer parts. Five core types, K-12 and R1-R4, are identified in Escherichia coli, with the common inner part composed of Kdo (ketodeoxyoctulosonic acid) and Hep (heptose) residues and the outer part made of various sugar residues. O-antigen is the most variable part used for serotyping of pathogenic Escherichia coli, where about 170 types are known. All three domains are involved in toxicity, pathogenicity, antimicrobial resistance and other activities.
